AGORA2 Salmonella enterica subsp enterica serovar Enteritidis str 485549 17: Reactions with no subsystem
Organism: Salmonella enterica subsp enterica serovar Enteritidis str 485549 17
31 reactions and 17 genes.

- ADP [cytosol] + 4 H+ [periplasm] + phosphate [cytosol] → ATP [cytosol] + H2O [cytosol] + 3 H+ [cytosol]. ATP synthase (four protons for one ATP), periplasmatic, no gene assigned.
- 2 H+ [cytosol] + 0.5 O2 [cytosol] + Ubiquinol-8 [cytosol] → H2O [cytosol] + 2 H+ [periplasm] + Ubiquinone-8 [cytosol]. cytochrome oxidase bd (ubiquinol-8: 2 protons), periplasmatic, no gene assigned.
- Formate [cytosol] + 3 H+ [cytosol] + Ubiquinone-8 [cytosol] → CO2 [cytosol] + 2 H+ [periplasm] + Ubiquinol-8 [cytosol]. formate dehydrogenase (quinone-8: 2 protons), periplasmatic, no gene assigned.
- Reduced ferredoxin + NADP+ → Oxidized ferredoxin + H+ + NADPH in the cytosol. frdo (EC 1.18.1.2), encoded by SEEE4917_RS32400.
- Hydrogen [cytosol] + 2 H+ [cytosol] + Ubiquinone-8 [cytosol] → 2 H+ [periplasm] + Ubiquinol-8 [cytosol]. hydrogenase (ubiquinone-8: 2 protons), periplasmatic, no gene assigned.
- H+ + NADH + Ubiquinone-8 → NAD+ + Ubiquinol-8 in the cytosol. NADH dehydrogenase (ubiquinone-8 ) (EC 1.6.5.3), encoded by SEEE4917_RS36645.
- 4.5 H+ [cytosol] + NADH [cytosol] + Ubiquinone-8 [cytosol] → 3.5 H+ [periplasm] + NAD+ [cytosol] + Ubiquinol-8 [cytosol]. NADH dehydrogenase (ubiquinone-8 & 3.5 protons), periplasmatic, no gene assigned.
- 2 H+ [cytosol] + Nitrate [cytosol] + Ubiquinol-8 [cytosol] → H2O [cytosol] + 2 H+ [periplasm] + Nitrite [cytosol] + Ubiquinone-8 [cytosol]. Nitrate reductase (Ubiquinol-8), periplasmatic, no gene assigned.
- 5 H+ + 3 NADH + Nitrite → 2 H2O + 3 NAD+ + Ammonium in the cytosol. nitrite Reductase (NADH) (EC 1.7.1.15), encoded by 910413.3.1023_51.peg.
- 5 H+ + 3 NADPH + Nitrite → 2 H2O + 3 NADP+ + Ammonium in the cytosol. Nitrite reductase (NADP) (EC 1.7.1.4), encoded by 910413.3.1023_51.peg.
- 6 Ferricytochrome c + 2 H2O + Ammonium ⇌ 6 Ferrocytochrome C + 8 H+ + Nitrite in the cytosol. Cytochrome c nitrite reductase (EC 1.7.2.2), encoded by SEEE4917_RS29850.
- Nitrate [periplasm] + Ubiquinol-8 [cytosol] → H2O [periplasm] + Nitrite [periplasm] + Ubiquinone-8 [cytosol]. Respiratory nitrate reductase, periplasmic (Ubiquinol), periplasmatic, no gene assigned.
- 2 H+ [periplasm] + 3 Menaquinol 8 [cytosol] + Nitrite [periplasm] → 2 H2O [periplasm] + 3 Menaquinone 8 [cytosol] + Ammonium [periplasm]. Ammonia-forming cytochrome c nitrite reductase, periplasmic (Menaquinol), periplasmatic, no gene assigned.
- Hydrogen [cytosol] + 2 H+ [cytosol] + Menaquinone 8 [cytosol] → 2 H+ [periplasm] + Menaquinol 8 [cytosol]. Hydrogenase (menaquinone8: 2 protons), periplasmatic, no gene assigned.
- 4 H+ [cytosol] + Menaquinol 8 [cytosol] + 0.5 O2 [cytosol] → H2O [cytosol] + 4 H+ [periplasm] + Menaquinone 8 [cytosol]. Cytochrome oxidase, proton pump (Menaquinol), periplasmatic, no gene assigned.
- H+ + Menaquinone 8 + NADH → Menaquinol 8 + NAD+ in the cytosol. NADH dehydrogenase (menaquinone-8 & 0 protons) (EC 1.6.5.3), encoded by SEEE4917_RS36645.
- 2 H+ [cytosol] + Menaquinol 8 [cytosol] + 0.5 O2 [cytosol] → H2O [cytosol] + 2 H+ [periplasm] + Menaquinone 8 [cytosol]. cytochrome oxidase bd (menaquinol-8: 2 protons), periplasmatic, no gene assigned.
- 0.0030965 10-Formyltetrahydrofolate + 0.0030965 2-Demethylmenaquinone 8 + 0.0030965 5-Methyltetrahydrofolate + 0.0030965 acyl carrier protein + 0.025011 Peptidoglycan polymer (n subunits) + 0.0030965 Adenosylcobalamin + 0.42793 L-alanine + 0.0030965 S-Adenosyl-L-methionine + 0.2467 L-arginine + 0.20083 L-asparagine + 0.20083 L-aspartate + 40.1102 ATP + 0.0030965 calcium(2+) + 0.0030965 Chloride + 0.010648 cardiolipin (tetraoctadecanoyl, n-C18:0) + 0.010648 cardiolipin (14-methyl-hexadecanoyl, anteiso-C17) + 0.010648 cardiolipin (15-methyl-hexadecanoyl, iso-C17) + 0.0030965 CoA + 0.0030965 Co2+ + 0.025011 core oligosaccharide lipid A + 0.084104 CTP + 0.0030965 Cu2+ + 0.076147 L-cysteine + 0.015348 dATP + 0.016693 dCTP + 0.016693 dGTP + DNA replication + 0.02504 dTDP-L-rhamnose + 0.015348 dTTP + 0.0030965 FAD + 0.0030965 Fe2+ + 0.0030965 Fe3+ + 0.21909 L-glutamine + 0.21909 L-glutamate + 0.50987 Glycine + 0.0030965 Reduced glutathione + 0.13541 GTP + 35.5403 H2O + 0.079264 L-histidine + 0.2418 L-isoleucine + 0.0030965 potassium + 0.02504 KDO(2)-lipid IV(A) with laurate + 0.37539 L-leucine + 0.28544 L-lysine + 0.1278 L-methionine + 0.0030965 magnesium + 0.0030965 Mn2+ + 0.0030965 Menaquinone 8 + 0.0030965 NAD+ + 0.0030965 NADP+ + 0.010648 phosphatidylethanolamine (dioctadecanoyl, n-C18:0) + 0.010648 Phosphatidylethanolamine (14-methyl-hexadecanoyl, anteiso-C17) + 0.010648 Phosphatidylethanolamine (15-methyl-hexadecanoyl, iso-C17) + 0.010648 Phosphatidylglycerol (dioctadecanoyl, n-C18:0) + 0.010648 Phosphatidylglycerol (14-methyl-hexadecanoyl, anteiso-C17) + 0.010648 Phosphatidylglycerol (15-methyl-hexadecanoyl, iso-C17) + 0.15452 L-phenylalanine + 0.0030965 Protoheme + 0.18435 L-proline + Protein biosynthesis + 0.0030965 Putrescine + 0.0030965 Pyridoxal 5-phosphate + 0.0030965 Ubiquinone-8 + 0.0030965 Riboflavin + RNA transcription + 0.17946 L-serine + 0.0030965 Siroheme + 0.0030965 sulfate + 0.0030965 Spermidine + 0.0030965 5,6,7,8-Tetrahydrofolate + 0.0030965 Thiamine diphosphate + 0.21107 L-threonine + 0.047202 L-tryptophan + 0.12068 L-tyrosine + 0.025011 Undecaprenyl diphosphate + 0.090832 UTP + 0.35223 L-valine + 0.0030965 Zinc → 0.025011 Peptidoglycan polymer (n-1 subunits) + 40 ADP + 0.0030965 apoprotein + Produced biomass + 0.0030965 Cobinamide + 0.0030965 5,6-Dimethylbenzimidazole + 40 H+ + 39.9969 phosphate + 0.4846 Diphosphate in the cytosol. bio1, no gene assigned.
- Dimethyl sulfoxide + Menaquinol 8 → Dimethyl sulfide + H2O + Menaquinone 8 in the cytosol. Dimethyl sulfoxide reductase (Menaquinol 8) (EC 1.8.5.3), encoded by (SEEE4917_RS33480 or SEEE4917_RS29700) and (SEEE4917_RS42325 or SEEE4917_RS29695 or SEEE4917_RS33475) and (SEEE4917_RS33485 or SEEE4917_RS42335).
- Dimethyl sulfoxide [periplasm] + Menaquinol 8 [cytosol] → Dimethyl sulfide [periplasm] + H2O [periplasm] + Menaquinone 8 [cytosol]. Dimethyl sulfoxide reductase (Menaquinol), periplasmatic, no gene assigned.
- 2 H+ [cytosol] + Menaquinol 8 [cytosol] + Nitrate [cytosol] → H2O [cytosol] + 2 H+ [periplasm] + Menaquinone 8 [cytosol] + Nitrite [cytosol]. Nitrate reductase (Menaquinol-8), periplasmatic, no gene assigned.
- Menaquinol 8 [cytosol] + Nitrate [periplasm] → H2O [periplasm] + Menaquinone 8 [cytosol] + Nitrite [periplasm]. Respiratory nitrate reductase, periplasmic (Menaquinol), periplasmatic, no gene assigned.
- 2 H+ [periplasm] + Nitrite [periplasm] + 3 Ubiquinol-8 [cytosol] → 2 H2O [periplasm] + Ammonium [periplasm] + 3 Ubiquinone-8 [cytosol]. Ammonia-forming cytochrome c nitrite reductase, periplasmic (Ubiquinol), periplasmatic, no gene assigned.
- H+ + Menaquinol 8 + Trimethylamine N-oxide → H2O + Menaquinone 8 + trimethylamine in the cytosol. Trimethylamine N-oxide reductase (menaquinol 8) (EC 1.6.6.9), encoded by (SEEE4917_RS33475 or SEEE4917_RS42325 or SEEE4917_RS29695) and (SEEE4917_RS33480 or SEEE4917_RS29700) and (SEEE4917_RS42335 or SEEE4917_RS33485).
- H+ [periplasm] + Menaquinol 8 [cytosol] + Trimethylamine N-oxide [periplasm] → H2O [periplasm] + Menaquinone 8 [cytosol] + trimethylamine [periplasm]. Trimethylamine N-oxide reductase menaquinol 8 (extracellular) irreversible, periplasmatic, no gene assigned.
- 2-Demethylmenaquinol 8 [cytosol] + H+ [periplasm] + Trimethylamine N-oxide [periplasm] ⇌ 2-Demethylmenaquinone 8 [cytosol] + H2O [periplasm] + trimethylamine [periplasm]. Trimethylamine N-oxide reductase demethylmenaquinol 8 (extracellular), periplasmatic, no gene assigned.
- 2-Demethylmenaquinone 8 + Hydrogen → 2-Demethylmenaquinol 8 in the cytosol. Hydrogenase (Demethylmenaquinone-8: 2 protons) (EC 1.12.99.6), encoded by (SEEE4917_RS45595 or SEEE4917_RS35020 or SEEE4917_RS40510) and (SEEE4917_RS35015 or SEEE4917_RS40505 or SEEE4917_RS45610).
- 2-Demethylmenaquinol 8 + Dimethyl sulfoxide → 2-Demethylmenaquinone 8 + Dimethyl sulfide + H2O in the cytosol. Dimethyl sulfoxide reductase (Demethylmenaquinol 8) (EC 1.8.5.3), encoded by (SEEE4917_RS33480 or SEEE4917_RS29700) and (SEEE4917_RS42325 or SEEE4917_RS29695 or SEEE4917_RS33475) and (SEEE4917_RS33485 or SEEE4917_RS42335).
- 2-Demethylmenaquinone 8 + H+ + NADH → 2-Demethylmenaquinol 8 + NAD+ in the cytosol. NADH dehydrogenase (demethylmenaquinone-8 & 0 protons) (EC 1.6.5.3), encoded by SEEE4917_RS36645.
- 2-Demethylmenaquinol 8 [cytosol] + Dimethyl sulfoxide [periplasm] → 2-Demethylmenaquinone 8 [cytosol] + Dimethyl sulfide [periplasm] + H2O [periplasm]. Dimethyl sulfoxide reductase (2-demethylmenaquinone), periplasmatic, no gene assigned.
- 2-Demethylmenaquinol 8 + H+ + Trimethylamine N-oxide → 2-Demethylmenaquinone 8 + H2O + trimethylamine in the cytosol. Trimethylamine N-oxide reductase (demethylmenaquinol 8) (EC 1.6.6.9), encoded by (SEEE4917_RS33475 or SEEE4917_RS29695 or SEEE4917_RS42325) and (SEEE4917_RS29700 or SEEE4917_RS33480) and (SEEE4917_RS42335 or SEEE4917_RS33485).

Genes: SEEE4917_RS33480, SEEE4917_RS29700, SEEE4917_RS42325, SEEE4917_RS29695, SEEE4917_RS33475, SEEE4917_RS33485, SEEE4917_RS42335, SEEE4917_RS32400, SEEE4917_RS45595, SEEE4917_RS35020, SEEE4917_RS40510, SEEE4917_RS35015, SEEE4917_RS40505, SEEE4917_RS45610, SEEE4917_RS36645, 910413.3.1023_51.peg, SEEE4917_RS29850